# Fluorobenzoate degradation - Bordetella parapertussis Bpp5
KEGG pathway bpar00364
Organism: Bordetella parapertussis Bpp5 (Prokaryotes > Bacteria > Betaproteobacteria > Bordetella)
Genes are placed on KEGG's reference pathway by orthology. The organism may not use every step.
Only part of this genome's gene assignments is listed here.
Class: Metabolism > Xenobiotics biodegradation and metabolism

Reactions:
- 2-Bromomaleylacetate => 2-Maleylacetate. 2-Bromomaleylacetate + NADH + H+ <=> 2-Maleylacetate + NAD+ + Bromide (R07781, EC 1.3.1.32). Catalysed by maleylacetate reductase: BN117_2567.
- 2-Fluorobenzoate => 2-Fluorocyclohexadiene-cis,cis-1,2-diol-1-carboxylate. 2-Fluorobenzoate + NADH + H+ + Oxygen <=> 2-Fluorocyclohexadiene-cis,cis-1,2-diol-1-carboxylate + NAD+ (R08100, EC 1.14.12.10). Catalysed by benzoate/toluate 1,2-dioxygenase reductase component: BN117_0685.
- 2-Fluorobenzoate => 6-Fluorocyclohexadiene-cis,cis-1,2-diol-1-carboxylate. 2-Fluorobenzoate + NADH + H+ + Oxygen <=> 6-Fluorocyclohexadiene-cis,cis-1,2-diol-1-carboxylate + NAD+ (R08101, EC 1.14.12.10). Catalysed by benzoate/toluate 1,2-dioxygenase reductase component: BN117_0685.
- 3-Fluorobenzoate => 3-Fluorocyclohexadiene-cis,cis-1,2-diol-1-carboxylate. 3-Fluorobenzoate + NADH + Oxygen + H+ <=> 3-Fluorocyclohexadiene-cis,cis-1,2-diol-1-carboxylate + NAD+ (R08108, EC 1.14.12.10). Catalysed by benzoate/toluate 1,2-dioxygenase reductase component: BN117_0685.
- 3-Fluorobenzoate => 5-Fluorocyclohexadiene-cis,cis-1,2-diol-1-carboxylate. 3-Fluorobenzoate + NADH + H+ + Oxygen <=> 5-Fluorocyclohexadiene-cis,cis-1,2-diol-1-carboxylate + NAD+ (R08109, EC 1.14.12.10). Catalysed by benzoate/toluate 1,2-dioxygenase reductase component: BN117_0685.
- 4-Fluorobenzoate => 4-Fluorocyclohexadiene-cis,cis-1,2-diol-1-carboxylate. 4-Fluorobenzoate + NADH + H+ + Oxygen <=> 4-Fluorocyclohexadiene-cis,cis-1,2-diol-1-carboxylate + NAD+ (R08110, EC 1.14.12.10). Catalysed by benzoate/toluate 1,2-dioxygenase reductase component: BN117_0685.
